Oscillatoria-nigro-viridis (paromita98/RECONSTRUCTION-OF-GENOME-SCALE-METABOLIC-MODEL): glycine cleavage
Organism: an organism or community that the file does not name
10 reactions and 6 genes.

- Pyruvate + NAD + CoA => CO2 + NADH + Acetyl-CoA in the cytosol. pyruvate:NAD+ 2-oxidoreductase (CoA-acetylating) (EC 1.8.1.4, 1.6.4.3), encoded by NC_019729_1_2994523_2995884 or NC_019729_1_3193240_3194586 or NC_019729_1_7266117_7267409 or NC_019729_1_7385430_7386794. KEGG R00209; MetaNetX MNXR102425.
- NAD + Glycine + Tetrahydrofolate => CO2 + NH3 + NADH + 5-10-Methylenetetrahydrofolate in the cytosol. glycine synthase (EC 1.4.4.2), encoded by NC_019729_1_1674585_1671634 or NC_019729_1_1677495_1676407 or NC_019729_1_2994523_2995884 or NC_019729_1_3193240_3194586 or NC_019729_1_7385430_7386794. KEGG R01221; MetaNetX MNXR100330.
- NAD + Dihydrolipoamide <=> H+ + NADH + Lipoamide in the cytosol. Dihydrolipoamide:NAD+ oxidoreductase (EC 1.8.1.4, 1.6.4.3), encoded by NC_019729_1_2994523_2995884 or NC_019729_1_3193240_3194586 or NC_019729_1_7385430_7386794. KEGG R01698; MetaNetX MNXR100066.
- H+ + NAD + CoA + 2-Oxoadipate => CO2 + NADH + Glutaryl-CoA in the cytosol. 2-oxoadipate dehydrogenase complex (EC 1.8.1.4, 1.6.4.3), encoded by NC_019729_1_2994523_2995884 or NC_019729_1_3193240_3194586 or NC_019729_1_7385430_7386794. KEGG R01933; MetaNetX MNXR94818.
- H2O + 5-10-Methenyltetrahydrofolate <=> H+ + 5-Formyltetrahydrofolate in the cytosol. S-Aminomethyldihydrolipoylprotein:(6S)-tetrahydrofolate aminomethyltransferase (ammonia-forming) (EC 2.1.2.10), encoded by NC_019729_1_1677495_1676407. KEGG R02300; MetaNetX MNXR99614.
- NAD + 2-Oxoglutarate + CoA => CO2 + NADH + Succinyl-CoA in the cytosol. 2-Oxoglutarate dehydrogenase complex (EC 1.8.1.4, 1.6.4.3), encoded by NC_019729_1_2994523_2995884 or NC_019729_1_3193240_3194586 or NC_019729_1_7385430_7386794. KEGG R08549; MetaNetX MNXR95655.
- NAD + Dihydrolipoamide-E <=> H+ + NADH + Enzyme N6-(lipoyl)lysine in the cytosol. enzyme N6-(dihydrolipoyl)lysine:NAD+ oxidoreductase (EC 1.8.1.4, 1.6.4.3), encoded by NC_019729_1_2994523_2995884 or NC_019729_1_3193240_3194586 or NC_019729_1_7385430_7386794.
- H+ + Glycine + Lipoylprotein <=> CO2 + S-Aminomethyldihydrolipoylprotein in the cytosol. glycine:lipoylprotein oxidoreductase (decarboxylating and acceptor-aminomethylating) (EC 1.4.4.2), encoded by NC_019729_1_1674585_1671634. KEGG R03425; MetaNetX MNXR100067.
- Tetrahydrofolate + S-Aminomethyldihydrolipoylprotein => NH3 + 5-10-Methylenetetrahydrofolate + Dihydrolipolprotein in the cytosol. S-aminomethyldihydrolipoylprotein:(6S)-tetrahydrofolate aminomethyltransferase (ammonia-forming) (EC 2.1.2.10), encoded by NC_019729_1_1677495_1676407. KEGG R04125; MetaNetX MNXR100068.
- NAD + Dihydrolipolprotein <=> H+ + NADH + Lipoylprotein in the cytosol. dihydrolipoylprotein:NAD+ oxidoreductase (EC 1.8.1.4, 1.6.4.3), encoded by NC_019729_1_2994523_2995884 or NC_019729_1_3193240_3194586 or NC_019729_1_7385430_7386794. KEGG R03815; MetaNetX MNXR100069.